One subsystem of EMBL GEMs Desulfotomaculum guttoideum DSM 4024, a genome-scale metabolic model of Desulfotomaculum guttoideum DSM 4024: 12 reactions and 19 genes.
The model file names no subsystems; reactions are grouped by the subsystem or pathway that their identifiers have in BiGG, VMH, KEGG or MetaCyc, so a group may be only a fragment of its pathway.

reaction | equation | compartment | EC | gene rule | PMID
Aspartate kinase | L-Aspartate + ATP ⇌ 4-Phospho-L-aspartate + ADP | cytosol | 2.7.2.4 | WP_092240189.1 or WP_092242921.1 | -
L-allo-threonine dehydrogenase | L-Allo-threonine + NADP+ ⇌ L-2-Amino-3-oxobutanoate + H+ + NADPH | cytosol | 1.1.1.381 | - | -
Homoserine dehydrogenase (NADPH) | L-Homoserine + NADP+ ⇌ L-Aspartate 4-semialdehyde + H+ + NADPH | cytosol | 1.1.1.3 | WP_092242919.1 | -
Dihydrodipicolinate synthase | L-Aspartate 4-semialdehyde + Pyruvate → 2,3-Dihydrodipicolinate + H+ + 2 H2O | cytosol | - | WP_092241000.1 or WP_092245570.1 or WP_092251142.1 | -
Dihydrodipicolinate reductase (NADPH) | 2,3-Dihydrodipicolinate + H+ + NADPH → NADP+ + 2,3,4,5-Tetrahydrodipicolinate | cytosol | 1.3.1.26 | WP_092240162.1 or WP_092248314.1 | -
Tetrahydrodipicolinate succinylase | H2O + Succinyl-CoA + 2,3,4,5-Tetrahydrodipicolinate → CoA + N-Succinyl-2-L-amino-6-oxoheptanedioate | cytosol | 2.3.1.117 | WP_092244879.1 | -
Succinyldiaminopimelate transaminase | 2-Oxoglutarate + N-Succinyl-LL-2,6-diaminoheptanedioate ⇌ L-Glutamate + N-Succinyl-2-L-amino-6-oxoheptanedioate | cytosol | 2.6.1.17 | WP_092243865.1 | -
Succinyl-diaminopimelate desuccinylase | H2O + N-Succinyl-LL-2,6-diaminoheptanedioate → LL-2,6-Diaminoheptanedioate + Succinate | cytosol | 3.5.1.18 | WP_092243880.1 or WP_092243932.1 or WP_092250633.1 | -
Diaminopimelate epimerase | LL-2,6-Diaminoheptanedioate ⇌ Meso-2,6-Diaminoheptanedioate | cytosol | 5.1.1.7 | WP_092247297.1 or WP_092247332.1 | -
Diaminopimelate decarboxylase | Meso-2,6-Diaminoheptanedioate + H+ → CO2 + L-Lysine | cytosol | 4.1.1.20 | WP_092243062.1 or WP_092245902.1 | -
Lysine decarboxylase | H+ + L-Lysine → 1,5-Diaminopentane + CO2 | cytosol | 4.1.1.18 | WP_092240734.1 | -
Threonine synthase | H2O + O-Phospho-L-homoserine → Phosphate + L-Threonine | cytosol | 4.2.3.1 | WP_092240602.1 | -

Genes: WP_092240189.1, WP_092242921.1, WP_092243062.1, WP_092245902.1, WP_092247297.1, WP_092247332.1, WP_092240162.1, WP_092248314.1, WP_092241000.1, WP_092245570.1, WP_092251142.1, WP_092242919.1, WP_092240734.1, WP_092243880.1, WP_092243932.1, WP_092250633.1, WP_092243865.1, WP_092244879.1, WP_092240602.1

Subsystem: Threonine and Lysine Metabolism